One subsystem of Model Exported from COBRA Toolbox (emilpaulitz/PCM), a genome-scale metabolic model of an organism or community that the file does not name: 22 reactions and 48 genes.

1. N6-(1,2-dicarboxyethyl)AMP AMP-lyase (fumarate-forming), EC 4.3.2.2
   adenylo-succinate → Adenosine 5-monophosphate + Fumarate  (chloroplast)

2. 2-(Nomega-L-arginino)succinate arginine-lyase (fumarate-forming), EC 4.3.2.1
   N-(L-Arginino)succinate ⇌ L-Arginine + 2 H+, proton + Fumarate  (chloroplast)
   Genes: LOC102578683

3. L-glutamate:NAD+ oxidoreductase (transaminating), EC 1.4.1.14
   NADH + alpha-Ketoglutarate, 2-Oxoglutarate + Glutamine + H+, proton → NAD+ + 2 Glutamate  (chloroplast)
   Genes: lcl_NW_006239051.1_prot_XP_006350562.1_15651 or lcl_NW_006239051.1_prot_XP_015165627.1_15650 or lcl_NW_006239051.1_prot_XP_015165628.1_15652

4. L-alanine:2-oxoglutarate aminotransferase, EC 2.6.1.2
   alpha-Ketoglutarate, 2-Oxoglutarate + L-Alanine ⇌ Pyruvate + Glutamate  (chloroplast)
   Genes: LOC102601418 or lcl_NW_006238964.1_prot_XP_006342897.1_6063 or lcl_NW_006238964.1_prot_XP_015162214.1_6062 or lcl_NW_006239026.1_prot_XP_015164735.1_13091 or lcl_NW_006239169.1_prot_XP_006357426.1_24298 or lcl_NW_006239172.1_prot_XP_006357614.1_24517

5. Asp aminotransferase, EC 2.6.1.12
   Oxaloacetate + L-Alanine ⇌ Pyruvate + Aspartate  (chloroplast)
   Genes: lcl_NW_006238996.1_prot_NP_001274906.1_9469 or lcl_NW_006238996.1_prot_XP_006345635.1_9468 or lcl_NW_006239068.1_prot_XP_006352160.1_17586 or lcl_NW_006239532.1_prot_XP_006366212.1_35231

6. L-Aspartate:2-oxoglutarate aminotransferase, EC 2.6.1.1
   alpha-Ketoglutarate, 2-Oxoglutarate + Aspartate ⇌ Glutamate + Oxaloacetate  (chloroplast)
   Genes: LOC102605614 or lcl_NW_006238996.1_prot_NP_001274906.1_9469 or lcl_NW_006238996.1_prot_XP_006345635.1_9468

7. 5-phosphoribosylamine:diphosphate phospho-alpha-D-ribosyltransferase (glutamate-amidating), EC 2.4.2.14
   Diphosphate, Pyrophosphate + Glutamate + 5-phospho-beta-D-ribosylaminium ⇌ H2O, water + Glutamine + 5-Phosphoribosyl 1-pyrophosphate  (chloroplast)
   Genes: LOC102598888 or lcl_NW_006239226.1_prot_XP_006359610.1_27033

8. L-glutamine amidohydrolase, EC 1.4.7.1, 2.6.1.85, 6.3.4.2, 6.3.5.5
   H2O, water + Glutamine → Ammonia + Glutamate  (chloroplast)
   Genes: LOC102580516 or LOC102604705 or lcl_NW_006239051.1_prot_XP_006350562.1_15651 or lcl_NW_006239051.1_prot_XP_015165627.1_15650 or lcl_NW_006239051.1_prot_XP_015165628.1_15652 or lcl_NW_006239379.1_prot_XP_006363768.1_32156

9. L-glutamate:NAD+ oxidoreductase (deaminating), EC 1.4.1.14, 1.4.1.2, 1.4.1.3
   H2O, water + NAD+ + Glutamate ⇌ NADH + Ammonia + alpha-Ketoglutarate, 2-Oxoglutarate + H+, proton  (chloroplast)
   Genes: lcl_NW_006239051.1_prot_XP_006350562.1_15651 or lcl_NW_006239051.1_prot_XP_015165627.1_15650 or lcl_NW_006239051.1_prot_XP_015165628.1_15652
   Note: Imported from aragem model, gpr from Uniprot

10. L-glutamate:NADP+ oxidoreductase (transaminating), EC 1.4.1.13
   NADPH + alpha-Ketoglutarate, 2-Oxoglutarate + Glutamine + H+, proton → NADP+ + 2 Glutamate  (chloroplast)
   Genes: lcl_NW_006239051.1_prot_XP_006350562.1_15651 or lcl_NW_006239051.1_prot_XP_015165627.1_15650 or lcl_NW_006239051.1_prot_XP_015165628.1_15652

11. L-glutamine:D-fructose-6-phosphate isomerase (deaminating);, EC 2.6.1.16
   Glutamine + D-Fructose 6-phosphate ⇌ Glutamate + H+, proton + D-Glucosamine 6-phosphate  (chloroplast)
   Genes: Potri.019G054500
   Note: Evidence and GPR from Uniprot or BRENDA

12. 4-aminobutanoate:2-oxoglutarate aminotransferase, EC 2.6.1.19
   alpha-Ketoglutarate, 2-Oxoglutarate + H+, proton + 4-Aminobutanoate ⇌ Glutamate + Succinate semialdehyde  (chloroplast)
   Genes: Potri.016G018500 or Potri.006G020900
   Note: Evidence and GPR from Uniprot or BRENDA

13. L-glutamate 1-carboxy-lyase (4-aminobutanoate-forming), EC 4.1.1.15
   Glutamate + H+, proton → CO2, carbon dioxide + 4-Aminobutanoate  (chloroplast)
   Genes: Potri.T059300 or Potri.010G100500 or Potri.T059200 or Potri.008G141100 or Potri.004G075300 or Potri.004G075200 or Potri.012G039000
   Note: Evidence and GPR from Uniprot or BRENDA

14. carbon-dioxide:ammonia ligase (ADP-forming,carbamate-phosphorylating), EC 6.3.4.16
   H2O, water + 2 Adenosine 5-triphosphate + CO2, carbon dioxide + Ammonia → 2 Adenosine 5-diphosphate + Orthophosphate + 3 H+, proton + Carbamoyl phosphate  (chloroplast)
   Genes: lcl_NW_006239492.1_prot_XP_006365761.2_34658
   Note: Imported from aragem model, gpr from Uniprot

15. aspartate racemase, EC 5.1.1.13
   Aspartate + H+, proton → D-Aspartate  (chloroplast)
   Genes: Potri.003G061800
   Note: Evidence and GPR from Uniprot or BRENDA

16. carbamoyl-phosphate:L-aspartate carbamoyltransferase, EC 2.1.3.2
   Aspartate + Carbamoyl phosphate → Orthophosphate + H+, proton + N-Carbamoyl-L-aspartate  (chloroplast)
   Genes: LOC102596994 or lcl_NW_006239054.1_prot_XP_006350935.1_16066

17. succinate-semialdehyde:NAD+ oxidoreductase, EC 1.2.1.16, 1.2.1.24
   H2O, water + NAD+ + Succinate semialdehyde → NADH + H+, proton + Succinate  (chloroplast)
   Genes: Potri.016G102000 or Potri.010G174000 or Potri.008G081900
   Note: Evidence and GPR from Uniprot or BRENDA

18. L-aspartate:L-glutamine amido-ligase (AMP-forming), EC 6.3.5.4
   H2O, water + Adenosine 5-triphosphate + Aspartate + Glutamine → Diphosphate, Pyrophosphate + Adenosine 5-monophosphate + Glutamate + H+, proton + L-Asparagine  (chloroplast)

19. L-asparagine amidohydrolase, EC 3.5.1.1, 3.5.1.38, 3.5.5.4
   H2O, water + L-Asparagine → Ammonia + Aspartate  (chloroplast)
   Genes: Potri.004G199600 or Potri.006G207700 or Potri.009G161001 or Potri.016G074200 or Potri.002G122900 or Potri.014G080600 or Potri.012G063400 or Potri.014G022900
   Note: Evidence and GPR from Uniprot or BRENDA

20. L-Citrulline:L-aspartate ligase (AMP-forming), EC 6.3.4.5
   Adenosine 5-triphosphate + Aspartate + L-Citrulline → Diphosphate, Pyrophosphate + Adenosine 5-monophosphate + N-(L-Arginino)succinate  (chloroplast)
   Genes: LOC102596102

21. 2-oxoglutaramate amidohydrolase, EC 3.5.1.111, 3.5.1.3
   H2O, water + 2-Oxoglutaramate → Ammonia + alpha-Ketoglutarate, 2-Oxoglutarate + H+, proton  (chloroplast)
   Genes: LOC102578791 or lcl_NW_006238961.1_prot_XP_006342355.1_5407
   Note: Imported from aragem model, gpr from Uniprot

22. 2-oxosuccinamate amidohydrolase, EC 3.5.1.3
   H2O, water + 2-Oxosuccinamate → Ammonia + Oxaloacetate + H+, proton  (chloroplast)
   Genes: LOC102578791 or lcl_NW_006238961.1_prot_XP_006342355.1_5407
   Note: Imported from aragem model, gpr from Uniprot

Genes: lcl_NW_006239051.1_prot_XP_006350562.1_15651, lcl_NW_006239051.1_prot_XP_015165627.1_15650, lcl_NW_006239051.1_prot_XP_015165628.1_15652, LOC102580516, LOC102604705, lcl_NW_006239379.1_prot_XP_006363768.1_32156, LOC102601418, lcl_NW_006238964.1_prot_XP_006342897.1_6063, lcl_NW_006238964.1_prot_XP_015162214.1_6062, lcl_NW_006239026.1_prot_XP_015164735.1_13091, lcl_NW_006239169.1_prot_XP_006357426.1_24298, lcl_NW_006239172.1_prot_XP_006357614.1_24517, LOC102605614, lcl_NW_006238996.1_prot_NP_001274906.1_9469, lcl_NW_006238996.1_prot_XP_006345635.1_9468, LOC102598888, lcl_NW_006239226.1_prot_XP_006359610.1_27033, LOC102578683, LOC102596994, lcl_NW_006239054.1_prot_XP_006350935.1_16066, LOC102596102, lcl_NW_006239068.1_prot_XP_006352160.1_17586, lcl_NW_006239532.1_prot_XP_006366212.1_35231, lcl_NW_006239492.1_prot_XP_006365761.2_34658, LOC102578791, lcl_NW_006238961.1_prot_XP_006342355.1_5407, Potri.003G061800, Potri.004G199600, Potri.006G207700, Potri.009G161001, Potri.016G074200, Potri.002G122900, Potri.014G080600, Potri.012G063400, Potri.014G022900, Potri.016G102000, Potri.010G174000, Potri.008G081900, Potri.019G054500, Potri.016G018500, Potri.006G020900, Potri.T059300, Potri.010G100500, Potri.T059200, Potri.008G141100, Potri.004G075300, Potri.004G075200, Potri.012G039000

Subsystem: Alanine, aspartate and glutamate metabolism